Galactose metabolism - Enterobacter sp. R4-368
KEGG pathway enr00052
Organism: Enterobacter sp. R4-368 (Prokaryotes > Bacteria > Enterobacteria > Enterobacter)
Derived from the reference map by orthology, which does not show that the pathway is active here.
Class: Metabolism > Carbohydrate metabolism

Galactose degradation, Leloir pathway, galactose => alpha-D-glucose-1P (module M00632, complete in this genome)
(1) D-Galactose <=> alpha-D-Galactose (R10619, EC 5.1.3.3). Catalysed by aldose 1-epimerase: galM (H650_22475).
(2) alpha-D-Galactose => alpha-D-Galactose 1-phosphate. ATP + alpha-D-Galactose <=> ADP + alpha-D-Galactose 1-phosphate (R01092, EC 2.7.1.6). Catalysed by galactokinase: H650_22480.
(3) alpha-D-Galactose 1-phosphate + UDP-glucose <=> UDP-alpha-D-galactose + D-Glucose 1-phosphate. UDP-glucose + alpha-D-Galactose 1-phosphate <=> D-Glucose 1-phosphate + UDP-alpha-D-galactose (R00955, EC 2.7.7.12). Catalysed by UDPglucose--hexose-1-phosphate uridylyltransferase: H650_22485.
(4) UDP-alpha-D-galactose <=> UDP-glucose. UDP-glucose <=> UDP-alpha-D-galactose (R00291, EC 5.1.3.2). Catalysed by UDP-glucose 4-epimerase: H650_22490.

Further reactions
- D-Tagatose 6-phosphate <=> D-Tagatose 1,6-bisphosphate. D-Tagatose 6-phosphate + ATP <=> D-Tagatose 1,6-bisphosphate + ADP (R03236, EC 2.7.1.11). Catalysed by 6-phosphofructokinase 1: H650_15705.
- D-Tagatose 6-phosphate <=> D-Tagatose 1,6-bisphosphate. CTP + D-Tagatose 6-phosphate <=> CDP + D-Tagatose 1,6-bisphosphate (R03237, EC 2.7.1.11). Catalysed by 6-phosphofructokinase 1: H650_15705.
- D-Tagatose 6-phosphate <=> D-Tagatose 1,6-bisphosphate. UTP + D-Tagatose 6-phosphate <=> UDP + D-Tagatose 1,6-bisphosphate (R03238, EC 2.7.1.11). Catalysed by 6-phosphofructokinase 1: H650_15705.
- D-Tagatose 6-phosphate <=> D-Tagatose 1,6-bisphosphate. ITP + D-Tagatose 6-phosphate <=> IDP + D-Tagatose 1,6-bisphosphate (R03239, EC 2.7.1.11). Catalysed by 6-phosphofructokinase 1: H650_15705.
- D-Galactose <=> D-Tagatose (R13545, EC 5.3.1.4). Catalysed by L-arabinose isomerase: H650_19145.
- Lactose => alpha-D-Glucose + D-Galactose. Lactose + H2O <=> alpha-D-Glucose + D-Galactose (R01678, EC 3.2.1.23). Catalysed by beta-galactosidase: lacZ (H650_20815).
- alpha-D-Glucose <=> alpha-D-Glucose 6-phosphate. ATP + alpha-D-Glucose <=> ADP + alpha-D-Glucose 6-phosphate (R01786, EC 2.7.1.2). Catalysed by glucokinase: glk (H650_07690).
- Galactan => D-Galactose. Galactan + H2O <=> D-Galactose + Galactan (R01105, EC 3.2.1.23). Catalysed by beta-galactosidase: lacZ; beta-galactosidase: H650_06315.
- Sucrose => D-Glucose + D-Fructose. Sucrose + H2O <=> D-Fructose + D-Glucose (R00801, EC 3.2.1.20, 3.2.1.26). Catalysed by alpha-glucosidase: H650_20445, H650_22860; beta-fructofuranosidase: H650_09425.
- Raffinose => Melibiose. Raffinose + H2O <=> Melibiose + D-Fructose (R02410, EC 3.2.1.26). Catalysed by beta-fructofuranosidase: H650_09425.
- Stachyose => D-Gal alpha 1->6D-Gal alpha 1->6D-Glucose. Stachyose + H2O <=> D-Gal alpha 1->6D-Gal alpha 1->6D-Glucose + D-Fructose (R03635, EC 3.2.1.26). Catalysed by beta-fructofuranosidase: H650_09425.
- D-Glucose 1-phosphate <=> UDP-glucose. UTP + D-Glucose 1-phosphate <=> Diphosphate + UDP-glucose (R00289, EC 2.7.7.9). Catalysed by UTP--glucose-1-phosphate uridylyltransferase: H650_01720, H650_06045, H650_10575.
- D-Glucose 1-phosphate <=> alpha-D-Glucose 6-phosphate (R00959, EC 5.4.2.2). Catalysed by phosphoglucomutase: H650_22230.

Modules complete in this genome
- Galactose degradation, Leloir pathway, galactose => alpha-D-glucose-1P (M00632)
- UDP-Gal biosynthesis, Gal => UDP-Gal (M00554)
